One subsystem of GCF_964252475.1 (pascalaldo/bigg_models_data), a genome-scale metabolic model of an organism or community that the file does not name: 4 reactions and 1 gene.
The model file names no subsystems; reactions are grouped by the subsystem or pathway that their identifiers have in BiGG, VMH, KEGG or MetaCyc, so a group may be only a fragment of its pathway.

reaction | equation | compartment | EC | gene rule | PMID
2 4 dienoyl CoA reductase | 2 trans 4 cis decadienoyl CoA + H+ + NADPH => Trans-Dec-2-enoyl-CoA + NADP+ | cytosol | - | CLOINNGCF_964252475_06655 | -
Fatty acid synthase  n C120 | Decanoate (n-C10:0) + 3 H+ + Malonyl CoA + 2 NADPH => CO2 + CoA + Dodecanoate (n-C12:0) + H2O + 2 NADP+ | cytosol | 2.3.1.85 | - | -
Fatty acid synthase  n C140 | Dodecanoate (n-C12:0) + 3 H+ + Malonyl CoA + 2 NADPH => CO2 + CoA + H2O + 2 NADP+ + Tetradecanoate (n-C14:0) | cytosol | 2.3.1.85 | - | -
Fatty acid oxidation (tetradecanoate) | ATP + 7 CoA + 6 FAD + 6 H2O + 6 NAD+ + Tetradecanoate (n-C14:0) => 7 Acetyl-CoA + AMP + 6 FADH2 + 6 H+ + 6 NADH + Diphosphate | cytosol | - | - | -

Subsystem: Fatty Acid Metabolism